Model Exported from COBRA Toolbox (bossben/Virginia-iGEM-2019): Pentose Phosphate Pathway
Organism: Escherichia coli str. K-12 substr. MG1655
12 reactions and 14 genes.

reaction | equation | compartment | EC | gene rule | PMID
G6PDH2r: Glucose 6-phosphate dehydrogenase | NADP+ + D-Glucose 6-phosphate <=> H+ + 6-phospho-D-glucono-1,5-lactone + NADPH | cytoplasm | 1.1.1.363, 1.1.1.49 | zwf | -
PGL: 6-phosphogluconolactonase | H2O + 6-phospho-D-glucono-1,5-lactone => H+ + 6-Phospho-D-gluconate | cytoplasm | 3.1.1.31 | pgl | -
EDD: 6-phosphogluconate dehydratase | 6-Phospho-D-gluconate => H2O + 2-Dehydro-3-deoxy-D-gluconate 6-phosphate | cytoplasm | 4.2.1.12 | edd | -
EDA: 2-dehydro-3-deoxy-phosphogluconate aldolase | 2-Dehydro-3-deoxy-D-gluconate 6-phosphate => Glyceraldehyde 3-phosphate + Pyruvate | cytoplasm | 4.1.2.14, 4.1.2.55 | eda | -
TALA: Transaldolase | Glyceraldehyde 3-phosphate + Sedoheptulose 7-phosphate <=> D-Erythrose 4-phosphate + D-Fructose 6-phosphate | cytoplasm | 2.2.1.2 | talB or talA | -
FBA3: Sedoheptulose 1,7-bisphosphate D-glyceraldehyde-3-phosphate-lyase | Sedoheptulose 1,7-bisphosphate <=> Dihydroxyacetone phosphate + D-Erythrose 4-phosphate | cytoplasm | 4.1.2, 4.1.2.13 | fbaA | -
TKT2: Transketolase | D-Xylulose 5-phosphate + D-Erythrose 4-phosphate <=> Glyceraldehyde 3-phosphate + D-Fructose 6-phosphate | cytoplasm | 2.2.1.1 | tktA or tktB | -
TKT1: Transketolase | Alpha-D-Ribose 5-phosphate + D-Xylulose 5-phosphate <=> Glyceraldehyde 3-phosphate + Sedoheptulose 7-phosphate | cytoplasm | 2.2.1.1 | tktA or tktB | -
PFK_3: Phosphofructokinase (s7p) | ATP + Sedoheptulose 7-phosphate => H+ + ADP + Sedoheptulose 1,7-bisphosphate | cytoplasm | 2.7.1, 2.7.1.11 | pfkA | -
GND: Phosphogluconate dehydrogenase | 6-Phospho-D-gluconate + NADP+ => D-Ribulose 5-phosphate + NADPH + CO2 | cytoplasm | 1.1.1.351, 1.1.1.44 | gnd | -
RPE: Ribulose 5-phosphate 3-epimerase | D-Ribulose 5-phosphate <=> D-Xylulose 5-phosphate | cytoplasm | 5.1.3.1 | rpe | -
RPI: Ribose-5-phosphate isomerase | Alpha-D-Ribose 5-phosphate <=> D-Ribulose 5-phosphate | cytoplasm | 5.3.1.6 | rpiA or rpiB | -

Genes: pfkA, eda, pgl, rpe, talB, talA, tktA, tktB, edd, gnd, zwf, fbaA, rpiA, rpiB